Pathway: Lysosome - Lysobacter antibioticus 76
KEGG pathway lab04142
Organism: Lysobacter antibioticus 76 (Prokaryotes > Bacteria > other Gammaproteobacteria > Lysobacter)
Derived from the reference map by orthology, which does not show that the pathway is active here.
Class: Cellular Processes > Transport and catabolism

[Genes]
* fuc1 (LA76x_4762): alpha-L-fucosidase 1 [K01206; EC 3.2.1.51]
* LA76x_4763: alpha-L-fucosidase family protein [K01206; EC 3.2.1.51]
* LA76x_2802: PA14 domain protein [K12373; EC 3.2.1.52]
* LA76x_4843: chitobiase/beta-hexosaminidase C-terminal domain protein [K12373; EC 3.2.1.52]
* LA76x_2800: glycosyl hydrolases family 2, sugar binding domain protein [K01192; EC 3.2.1.25]
* aga (LA76x_2807): N(4)-(beta-N-acetylglucosaminyl)-L-asparaginase [K01444; EC 3.5.1.26]
